AGORA2 Acinetobacter baumannii AB 2008 23 07 01 7: Fatty acid synthesis (part 1 of 2)
Organism: Acinetobacter baumannii AB 2008 23 07 01 7
131 reactions and 32 genes.

1. 10-methyl-trans-undec-2-enoyl-ACPNAD+ oxidoreductase (A-specific) (EAR10M11x), EC 1.3.1.9
   10-methyl-trans-undec-2-enoyl-ACP + H+ + NADH -> 10-methyl-undecanoyl-ACP + NAD+  (cytosol)
   Genes: Acinetobacter_baumannii_AB_2008_23_07_01_7__.RAST.CDS.1595
   MetaNetX MNXR27722

2. 10-methyl-undecanoyl-ACPmalonyl-[acyl-carrier-protein] C-acyltransferase (decarboxylating) (3OAS10M11), EC 2.3.1.41
   10-methyl-undecanoyl-ACP + H+ + Malonyl-[acyl-carrier protein] -> 12-methyl-3-oxo-tridecanoyl-ACP + acyl carrier protein + CO2  (cytosol)
   Genes: Acinetobacter_baumannii_AB_2008_23_07_01_7__.RAST.CDS.3510 and unknown gene
   MetaNetX MNXR47572

3. 12-methyl-3-oxo-tridecanoyl-ACPNADP+ oxidoreductase (3OAR12M13), EC 1.1.1.100
   12-methyl-3-oxo-tridecanoyl-ACP + H+ + NADPH <-> 12-methyl-3-hydroxy-tridecanoyl-ACP + NADP+  (cytosol)
   Genes: Acinetobacter_baumannii_AB_2008_23_07_01_7__.RAST.CDS.682 or Acinetobacter_baumannii_AB_2008_23_07_01_7__.RAST.CDS.1146 or Acinetobacter_baumannii_AB_2008_23_07_01_7__.RAST.CDS.2144 or Acinetobacter_baumannii_AB_2008_23_07_01_7__.RAST.CDS.3645 or Acinetobacter_baumannii_AB_2008_23_07_01_7__.RAST.CDS.2269
   MetaNetX MNXR27700

4. Fatty-acyl-ACP synthase (n-C14:0ACP), reversed (FAS140ACPrev)
   acyl carrier protein + CO2 + H2O + Myristoyl-ACP (n-C14:0ACP) + 2 NADP+ -> Dodecanoyl-ACP (n-C12:0ACP) + 3 H+ + Malonyl-[acyl-carrier protein] + 2 NADPH  (cytosol)
   MetaNetX MNXR55397

5. 3-oxoacyl-[acyl-carrier-protein] synthase (n-C14:0) (3OAS140), EC 2.3.1.41
   Dodecanoyl-ACP (n-C12:0ACP) + H+ + Malonyl-[acyl-carrier protein] -> 3-Oxotetradecanoyl-[acyl-carrier protein] + acyl carrier protein + CO2  (cytosol)
   Genes: (Acinetobacter_baumannii_AB_2008_23_07_01_7__.RAST.CDS.3510 and unknown gene) or (Acinetobacter_baumannii_AB_2008_23_07_01_7__.RAST.CDS.266 or Acinetobacter_baumannii_AB_2008_23_07_01_7__.RAST.CDS.3232)
   MetaNetX MNXR81382

6. 3-oxoacyl-[acyl-carrier-protein] reductase (n-C14:0) (3OAR140), EC 1.1.1.100
   3-Oxotetradecanoyl-[acyl-carrier protein] + H+ + NADPH <-> (R)-3-Hydroxytetradecanoyl-[acyl-carrier protein] + NADP+  (cytosol)
   Genes: Acinetobacter_baumannii_AB_2008_23_07_01_7__.RAST.CDS.682 or Acinetobacter_baumannii_AB_2008_23_07_01_7__.RAST.CDS.1146 or Acinetobacter_baumannii_AB_2008_23_07_01_7__.RAST.CDS.2269 or Acinetobacter_baumannii_AB_2008_23_07_01_7__.RAST.CDS.2144 or Acinetobacter_baumannii_AB_2008_23_07_01_7__.RAST.CDS.3645
   MetaNetX MNXR68185

7. 3-hydroxyacyl-[acyl-carrier-protein] dehydratase (n-C14:0) (3HAD140), EC 4.2.1.59
   (R)-3-Hydroxytetradecanoyl-[acyl-carrier protein] -> H2O + trans-Tetradec-2-enoyl-[acyl-carrier protein]  (cytosol)
   MetaNetX MNXR68170

8. enoyl-[acyl-carrier-protein] reductase (NADH) (n-C14:0) (EAR140x), EC 1.3.1.9
   H+ + NADH + trans-Tetradec-2-enoyl-[acyl-carrier protein] -> Myristoyl-ACP (n-C14:0ACP) + NAD+  (cytosol)
   Genes: Acinetobacter_baumannii_AB_2008_23_07_01_7__.RAST.CDS.1595
   MetaNetX MNXR68773

9. 3-oxoacyl-[acyl-carrier-protein] synthase (n-C16:0) (3OAS160), EC 2.3.1.41
   H+ + Malonyl-[acyl-carrier protein] + Myristoyl-ACP (n-C14:0ACP) -> 3-Oxohexadecanoyl-[acyl-carrier protein] + acyl carrier protein + CO2  (cytosol)
   Genes: (Acinetobacter_baumannii_AB_2008_23_07_01_7__.RAST.CDS.3510 and unknown gene) or (Acinetobacter_baumannii_AB_2008_23_07_01_7__.RAST.CDS.266 or Acinetobacter_baumannii_AB_2008_23_07_01_7__.RAST.CDS.3232)
   MetaNetX MNXR81383

10. 3-oxoacyl-[acyl-carrier-protein] reductase (n-C16:0) (3OAR160), EC 1.1.1.100
   3-Oxohexadecanoyl-[acyl-carrier protein] + H+ + NADPH <-> R-3-hydroxypalmitoyl-[acyl-carrier protein] + NADP+  (cytosol)
   Genes: Acinetobacter_baumannii_AB_2008_23_07_01_7__.RAST.CDS.682 or Acinetobacter_baumannii_AB_2008_23_07_01_7__.RAST.CDS.1146 or Acinetobacter_baumannii_AB_2008_23_07_01_7__.RAST.CDS.3645 or Acinetobacter_baumannii_AB_2008_23_07_01_7__.RAST.CDS.2144 or Acinetobacter_baumannii_AB_2008_23_07_01_7__.RAST.CDS.2269
   MetaNetX MNXR68186

11. 3-oxoacyl-[acyl-carrier-protein] synthase (n-C10:0) (3OAS100), EC 2.3.1.41
   H+ + Malonyl-[acyl-carrier protein] + Octanoyl-ACP (n-C8:0ACP) -> 3-Oxodecanoyl-[acyl-carrier protein] + acyl carrier protein + CO2  (cytosol)
   Genes: (Acinetobacter_baumannii_AB_2008_23_07_01_7__.RAST.CDS.3510 and unknown gene) or (Acinetobacter_baumannii_AB_2008_23_07_01_7__.RAST.CDS.266 or Acinetobacter_baumannii_AB_2008_23_07_01_7__.RAST.CDS.3232)
   MetaNetX MNXR81380

12. 3-oxoacyl-[acyl-carrier-protein] reductase (n-C10:0) (3OAR100), EC 1.1.1.100
   3-Oxodecanoyl-[acyl-carrier protein] + H+ + NADPH <-> (R)-3-Hydroxydecanoyl-[acyl-carrier protein] + NADP+  (cytosol)
   Genes: Acinetobacter_baumannii_AB_2008_23_07_01_7__.RAST.CDS.682 or Acinetobacter_baumannii_AB_2008_23_07_01_7__.RAST.CDS.1146 or Acinetobacter_baumannii_AB_2008_23_07_01_7__.RAST.CDS.2269 or Acinetobacter_baumannii_AB_2008_23_07_01_7__.RAST.CDS.2144 or Acinetobacter_baumannii_AB_2008_23_07_01_7__.RAST.CDS.3645
   MetaNetX MNXR68183

13. 3-hydroxyacyl-[acyl-carrier-protein] dehydratase (n-C10:0) (3HAD100), EC 4.2.1.59
   (R)-3-Hydroxydecanoyl-[acyl-carrier protein] -> H2O + trans-Dec-2-enoyl-[acyl-carrier protein]  (cytosol)
   MetaNetX MNXR68167

14. enoyl-[acyl-carrier-protein] reductase (NADH) (n-C10:0) (EAR100x), EC 1.3.1.9
   H+ + NADH + trans-Dec-2-enoyl-[acyl-carrier protein] -> Decanoyl-ACP (n-C10:0ACP) + NAD+  (cytosol)
   Genes: Acinetobacter_baumannii_AB_2008_23_07_01_7__.RAST.CDS.1595
   MetaNetX MNXR68768

15. 3-oxoacyl-[acyl-carrier-protein] synthase (n-C12:0) (3OAS120), EC 2.3.1.41
   Decanoyl-ACP (n-C10:0ACP) + H+ + Malonyl-[acyl-carrier protein] -> 3-Oxododecanoyl-[acyl-carrier protein] + acyl carrier protein + CO2  (cytosol)
   Genes: (unknown gene and Acinetobacter_baumannii_AB_2008_23_07_01_7__.RAST.CDS.3510) or (Acinetobacter_baumannii_AB_2008_23_07_01_7__.RAST.CDS.3232 or Acinetobacter_baumannii_AB_2008_23_07_01_7__.RAST.CDS.266)
   MetaNetX MNXR81381

16. 3-oxoacyl-[acyl-carrier-protein] reductase (n-C12:0) (3OAR120), EC 1.1.1.100
   3-Oxododecanoyl-[acyl-carrier protein] + H+ + NADPH <-> (R)-3-Hydroxydodecanoyl-[acyl-carrier protein] + NADP+  (cytosol)
   Genes: Acinetobacter_baumannii_AB_2008_23_07_01_7__.RAST.CDS.2269 or Acinetobacter_baumannii_AB_2008_23_07_01_7__.RAST.CDS.3645 or Acinetobacter_baumannii_AB_2008_23_07_01_7__.RAST.CDS.2144 or Acinetobacter_baumannii_AB_2008_23_07_01_7__.RAST.CDS.1146 or Acinetobacter_baumannii_AB_2008_23_07_01_7__.RAST.CDS.682
   MetaNetX MNXR68184

17. 3-hydroxyacyl-[acyl-carrier-protein] dehydratase (n-C12:0) (3HAD120), EC 4.2.1.59
   (R)-3-Hydroxydodecanoyl-[acyl-carrier protein] -> H2O + trans-Dodec-2-enoyl-[acyl-carrier protein]  (cytosol)
   MetaNetX MNXR68168

18. enoyl-[acyl-carrier-protein] reductase (NADH) (n-C12:0) (EAR120x), EC 1.3.1.9
   H+ + NADH + trans-Dodec-2-enoyl-[acyl-carrier protein] -> Dodecanoyl-ACP (n-C12:0ACP) + NAD+  (cytosol)
   Genes: Acinetobacter_baumannii_AB_2008_23_07_01_7__.RAST.CDS.1595
   MetaNetX MNXR68770

19. 10-methyl-dodecanoyl-ACPmalonyl-[acyl-carrier-protein] C-acyltransferase (decarboxylating) (3OAS10M12), EC 2.3.1.41
   10-methyl-dodecanoyl-ACP + H+ + Malonyl-[acyl-carrier protein] -> 12-methyl-3-oxo-tetra-decanoyl-ACP + acyl carrier protein + CO2  (cytosol)
   Genes: unknown gene and Acinetobacter_baumannii_AB_2008_23_07_01_7__.RAST.CDS.3510
   MetaNetX MNXR47558

20. 12-methyl-3-oxo-tetra-decanoyl-ACPNADP+ oxidoreductase (3OAR12M14), EC 1.1.1.100
   12-methyl-3-oxo-tetra-decanoyl-ACP + H+ + NADPH <-> 12-methyl-3-hydroxy-tetra-decanoyl-ACP + NADP+  (cytosol)
   Genes: Acinetobacter_baumannii_AB_2008_23_07_01_7__.RAST.CDS.1146 or Acinetobacter_baumannii_AB_2008_23_07_01_7__.RAST.CDS.2269 or Acinetobacter_baumannii_AB_2008_23_07_01_7__.RAST.CDS.3645 or Acinetobacter_baumannii_AB_2008_23_07_01_7__.RAST.CDS.2144 or Acinetobacter_baumannii_AB_2008_23_07_01_7__.RAST.CDS.682
   MetaNetX MNXR27650

21. 12-methyl-3-hydroxy-tetra-decanoyl-ACP hydro-lyase (3HAD12M14), EC 4.2.1.59
   12-methyl-3-hydroxy-tetra-decanoyl-ACP -> 12-methyl-trans-tetra-dec-2-enoyl-ACP + H2O  (cytosol)
   MetaNetX MNXR27651

22. 12-methyl-trans-tetra-dec-2-enoyl-ACPNAD+ oxidoreductase (A-specific) (EAR12M14x), EC 1.3.1.9
   12-methyl-trans-tetra-dec-2-enoyl-ACP + H+ + NADH -> 12-methyl-tetra-decanoyl-ACP + NAD+  (cytosol)
   Genes: Acinetobacter_baumannii_AB_2008_23_07_01_7__.RAST.CDS.1595
   MetaNetX MNXR27711

23. 12-methyl-tetra-decanoyl-ACPmalonyl-[acyl-carrier-protein] C-acyltransferase (decarboxylating) (3OAS12M14), EC 2.3.1.41
   12-methyl-tetra-decanoyl-ACP + H+ + Malonyl-[acyl-carrier protein] -> 14-methyl-3-oxo-hexa-decanoyl-ACP + acyl carrier protein + CO2  (cytosol)
   Genes: unknown gene and Acinetobacter_baumannii_AB_2008_23_07_01_7__.RAST.CDS.3510
   MetaNetX MNXR47559

24. 14-methyl-3-oxo-hexa-decanoyl-ACPNADP+ oxidoreductase (3OAR14M16), EC 1.1.1.100
   14-methyl-3-oxo-hexa-decanoyl-ACP + H+ + NADPH <-> 14-methyl-3-hydroxy-hexa-decanoyl-ACP + NADP+  (cytosol)
   Genes: Acinetobacter_baumannii_AB_2008_23_07_01_7__.RAST.CDS.682 or Acinetobacter_baumannii_AB_2008_23_07_01_7__.RAST.CDS.2269 or Acinetobacter_baumannii_AB_2008_23_07_01_7__.RAST.CDS.3645 or Acinetobacter_baumannii_AB_2008_23_07_01_7__.RAST.CDS.2144 or Acinetobacter_baumannii_AB_2008_23_07_01_7__.RAST.CDS.1146
   MetaNetX MNXR27654

25. 14-methyl-3-hydroxy-hexa-decanoyl-ACP hydro-lyase (3HAD14M16), EC 4.2.1.59
   14-methyl-3-hydroxy-hexa-decanoyl-ACP -> 14-methyl-trans-hexa-dec-2-enoyl-ACP + H2O  (cytosol)
   MetaNetX MNXR27655

26. 14-methyl-trans-hexa-dec-2-enoyl-ACPNAD+ oxidoreductase (A-specific) (EAR14M16x), EC 1.3.1.9
   14-methyl-trans-hexa-dec-2-enoyl-ACP + H+ + NADH -> 14-methyl-hexa-decanoyl-ACP + NAD+  (cytosol)
   Genes: Acinetobacter_baumannii_AB_2008_23_07_01_7__.RAST.CDS.1595
   MetaNetX MNXR27712

27. 11-methyl-dodecanoyl-ACPmalonyl-[acyl-carrier-protein] C-acyltransferase (decarboxylating) (3OAS11M12), EC 2.3.1.41
   11-methyl-dodecanoyl-ACP + H+ + Malonyl-[acyl-carrier protein] -> 13-methyl-3-oxo-tetra-decanoyl-ACP + acyl carrier protein + CO2  (cytosol)
   Genes: unknown gene and Acinetobacter_baumannii_AB_2008_23_07_01_7__.RAST.CDS.3510
   MetaNetX MNXR47565

28. 13-methyl-3-oxo-tetra-decanoyl-ACPNADP+ oxidoreductase (3OAR13M14), EC 1.1.1.100
   13-methyl-3-oxo-tetra-decanoyl-ACP + H+ + NADPH <-> 13-methyl-3-hydroxy-tetra-decanoyl-ACP + NADP+  (cytosol)
   Genes: Acinetobacter_baumannii_AB_2008_23_07_01_7__.RAST.CDS.682 or Acinetobacter_baumannii_AB_2008_23_07_01_7__.RAST.CDS.2269 or Acinetobacter_baumannii_AB_2008_23_07_01_7__.RAST.CDS.2144 or Acinetobacter_baumannii_AB_2008_23_07_01_7__.RAST.CDS.3645 or Acinetobacter_baumannii_AB_2008_23_07_01_7__.RAST.CDS.1146
   MetaNetX MNXR27675

29. 13-methyl-3-hydroxy-tetra-decanoyl-ACP hydro-lyase (3HAD13M14), EC 4.2.1.59
   13-methyl-3-hydroxy-tetra-decanoyl-ACP -> 13-methyl-trans-tetra-dec-2-enoyl-ACP + H2O  (cytosol)
   MetaNetX MNXR27676

30. 13-methyl-trans-tetra-dec-2-enoyl-ACPNAD+ oxidoreductase (A-specific) (EAR13M14x), EC 1.3.1.9
   13-methyl-trans-tetra-dec-2-enoyl-ACP + H+ + NADH -> 13-methyl-tetra-decanoyl-ACP + NAD+  (cytosol)
   Genes: Acinetobacter_baumannii_AB_2008_23_07_01_7__.RAST.CDS.1595
   MetaNetX MNXR27717

31. 13-methyl-tetra-decanoyl-ACPmalonyl-[acyl-carrier-protein] C-acyltransferase (decarboxylating) (3OAS13M14), EC 2.3.1.41
   13-methyl-tetra-decanoyl-ACP + H+ + Malonyl-[acyl-carrier protein] -> 15-methyl-3-oxo-hexa-decanoyl-ACP + acyl carrier protein + CO2  (cytosol)
   Genes: Acinetobacter_baumannii_AB_2008_23_07_01_7__.RAST.CDS.3510 and unknown gene
   MetaNetX MNXR47566

32. 15-methyl-3-oxo-hexa-decanoyl-ACPNADP+ oxidoreductase (3OAR15M16), EC 1.1.1.100
   15-methyl-3-oxo-hexa-decanoyl-ACP + H+ + NADPH <-> 15-methyl-3-hydroxy-hexa-decanoyl-ACP + NADP+  (cytosol)
   Genes: Acinetobacter_baumannii_AB_2008_23_07_01_7__.RAST.CDS.2144 or Acinetobacter_baumannii_AB_2008_23_07_01_7__.RAST.CDS.3645 or Acinetobacter_baumannii_AB_2008_23_07_01_7__.RAST.CDS.2269 or Acinetobacter_baumannii_AB_2008_23_07_01_7__.RAST.CDS.1146 or Acinetobacter_baumannii_AB_2008_23_07_01_7__.RAST.CDS.682
   MetaNetX MNXR27679

33. 15-methyl-3-hydroxy-hexa-decanoyl-ACP hydro-lyase (3HAD15M16), EC 4.2.1.59
   15-methyl-3-hydroxy-hexa-decanoyl-ACP -> 15-methyl-trans-hexa-dec-2-enoyl-ACP + H2O  (cytosol)
   MetaNetX MNXR27680

34. 15-methyl-trans-hexa-dec-2-enoyl-ACPNAD+ oxidoreductase (A-specific) (EAR15M16x), EC 1.3.1.9
   15-methyl-trans-hexa-dec-2-enoyl-ACP + H+ + NADH -> 15-methyl-hexa-decanoyl-ACP + NAD+  (cytosol)
   Genes: Acinetobacter_baumannii_AB_2008_23_07_01_7__.RAST.CDS.1595
   MetaNetX MNXR27718

35. 12-methyl-tridecanoyl-ACPmalonyl-[acyl-carrier-protein] C-acyltransferase (decarboxylating) (3OAS12M13), EC 2.3.1.41
   12-methyl-tridecanoyl-ACP + H+ + Malonyl-[acyl-carrier protein] -> 14-methyl-3-oxo-pentadecanoyl-ACP + acyl carrier protein + CO2  (cytosol)
   Genes: Acinetobacter_baumannii_AB_2008_23_07_01_7__.RAST.CDS.3510 and unknown gene
   MetaNetX MNXR47573

36. 14-methyl-3-oxo-pentadecanoyl-ACPNADP+ oxidoreductase (3OAR14M15), EC 1.1.1.100
   14-methyl-3-oxo-pentadecanoyl-ACP + H+ + NADPH <-> 14-methyl-3-hydroxy-pentadecanoyl-ACP + NADP+  (cytosol)
   Genes: Acinetobacter_baumannii_AB_2008_23_07_01_7__.RAST.CDS.682 or Acinetobacter_baumannii_AB_2008_23_07_01_7__.RAST.CDS.2269 or Acinetobacter_baumannii_AB_2008_23_07_01_7__.RAST.CDS.3645 or Acinetobacter_baumannii_AB_2008_23_07_01_7__.RAST.CDS.2144 or Acinetobacter_baumannii_AB_2008_23_07_01_7__.RAST.CDS.1146
   MetaNetX MNXR27704

37. 3-oxoacyl-[acyl-carrier-protein] synthase (n-C18:0) (3OAS180), EC 2.3.1.41
   H+ + Malonyl-[acyl-carrier protein] + Palmitoyl-ACP (n-C16:0ACP) -> 3-Oxooctadecanoyl-[acyl-carrier protein] + acyl carrier protein + CO2  (cytosol)
   Genes: unknown gene and Acinetobacter_baumannii_AB_2008_23_07_01_7__.RAST.CDS.3510
   MetaNetX MNXR79893

38. 3-oxoacyl-[acyl-carrier-protein] reductase (n-C18:0) (3OAR180), EC 1.1.1.100
   3-Oxooctadecanoyl-[acyl-carrier protein] + H+ + NADPH <-> (R)-3-Hydroxyoctadecanoyl-[acyl-carrier protein] + NADP+  (cytosol)
   Genes: Acinetobacter_baumannii_AB_2008_23_07_01_7__.RAST.CDS.1146 or Acinetobacter_baumannii_AB_2008_23_07_01_7__.RAST.CDS.2144 or Acinetobacter_baumannii_AB_2008_23_07_01_7__.RAST.CDS.3645 or Acinetobacter_baumannii_AB_2008_23_07_01_7__.RAST.CDS.2269 or Acinetobacter_baumannii_AB_2008_23_07_01_7__.RAST.CDS.682
   MetaNetX MNXR27735

39. 3-hydroxyacyl-[acyl-carrier-protein] dehydratase (n-C18:0) (3HAD180), EC 4.2.1.59
   (R)-3-Hydroxyoctadecanoyl-[acyl-carrier protein] -> H2O + trans-octadec-2-enoyl-[acyl-carrier protein]  (cytosol)
   MetaNetX MNXR27736

40. enoyl-[acyl-carrier-protein] reductase (NADH) (n-C18:0) (EAR180x), EC 1.3.1.9
   H+ + NADH + trans-octadec-2-enoyl-[acyl-carrier protein] -> NAD+ + Octadecanoyl-ACP (n-C18:0ACP)  (cytosol)
   Genes: Acinetobacter_baumannii_AB_2008_23_07_01_7__.RAST.CDS.1595
   MetaNetX MNXR27738

41. 2-methylpropionyl-ACPmalonyl-[acyl-carrier-protein] C-acyltransferase (decarboxylating) (3OAS2M3), EC 2.3.1.41
   2-methylpropionyl-ACP,isobutyryl-ACP + H+ + Malonyl-[acyl-carrier protein] -> 4-methyl-3-oxo-pentanoyl-ACP + acyl carrier protein + CO2  (cytosol)
   Genes: unknown gene and Acinetobacter_baumannii_AB_2008_23_07_01_7__.RAST.CDS.3510
   MetaNetX MNXR47568

42. 4-methyl-3-oxo-pentanoyl-ACPNADP+ oxidoreductase (3OAR4M5), EC 1.1.1.100
   4-methyl-3-oxo-pentanoyl-ACP + H+ + NADPH <-> 4-methyl-3-hydroxy-pentanoyl-ACP + NADP+  (cytosol)
   Genes: Acinetobacter_baumannii_AB_2008_23_07_01_7__.RAST.CDS.682 or Acinetobacter_baumannii_AB_2008_23_07_01_7__.RAST.CDS.2269 or Acinetobacter_baumannii_AB_2008_23_07_01_7__.RAST.CDS.2144 or Acinetobacter_baumannii_AB_2008_23_07_01_7__.RAST.CDS.3645 or Acinetobacter_baumannii_AB_2008_23_07_01_7__.RAST.CDS.1146
   MetaNetX MNXR27684

43. 3-methylbutanoyl-ACPmalonyl-[acyl-carrier-protein] C-acyltransferase (decarboxylating) (3OAS3M4), EC 2.3.1.41
   3-methylbutanoyl-ACP,isovaleryl-ACP + H+ + Malonyl-[acyl-carrier protein] -> 5-methyl-3-oxo-hexanoyl-ACP + acyl carrier protein + CO2  (cytosol)
   Genes: unknown gene and Acinetobacter_baumannii_AB_2008_23_07_01_7__.RAST.CDS.3510
   MetaNetX MNXR47561

44. 5-methyl-3-oxo-hexanoyl-ACPNADP+ oxidoreductase (3OAR5M6), EC 1.1.1.100
   5-methyl-3-oxo-hexanoyl-ACP + H+ + NADPH <-> 5-methyl-3-hydroxy-hexanoyl-ACP + NADP+  (cytosol)
   Genes: Acinetobacter_baumannii_AB_2008_23_07_01_7__.RAST.CDS.682 or Acinetobacter_baumannii_AB_2008_23_07_01_7__.RAST.CDS.3645 or Acinetobacter_baumannii_AB_2008_23_07_01_7__.RAST.CDS.2144 or Acinetobacter_baumannii_AB_2008_23_07_01_7__.RAST.CDS.2269 or Acinetobacter_baumannii_AB_2008_23_07_01_7__.RAST.CDS.1146
   MetaNetX MNXR27659

45. 5-methyl-3-hydroxy-hexanoyl-ACP hydro-lyase (3HAD5M6), EC 4.2.1.59
   5-methyl-3-hydroxy-hexanoyl-ACP -> 5-methyl-trans-hex-2-enoyl-ACP + H2O  (cytosol)
   MetaNetX MNXR27660

46. 5-methyl-trans-hex-2-enoyl-ACPNAD+ oxidoreductase (A-specific) (EAR5M6x), EC 1.3.1.9
   5-methyl-trans-hex-2-enoyl-ACP + H+ + NADH -> 5-methyl-hexanoyl-ACP + NAD+  (cytosol)
   Genes: Acinetobacter_baumannii_AB_2008_23_07_01_7__.RAST.CDS.1595
   MetaNetX MNXR27713

47. 5-methyl-hexanoyl-ACPmalonyl-[acyl-carrier-protein] C-acyltransferase (decarboxylating) (3OAS5M6), EC 2.3.1.41
   5-methyl-hexanoyl-ACP + H+ + Malonyl-[acyl-carrier protein] -> 7-methyl-3-oxo-octanoyl-ACP + acyl carrier protein + CO2  (cytosol)
   Genes: Acinetobacter_baumannii_AB_2008_23_07_01_7__.RAST.CDS.3510 and unknown gene
   MetaNetX MNXR47562

48. 7-methyl-3-oxo-octanoyl-ACPNADP+ oxidoreductase (3OAR7M8), EC 1.1.1.100
   7-methyl-3-oxo-octanoyl-ACP + H+ + NADPH <-> 7-methyl-3-hydroxy-octanoyl-ACP + NADP+  (cytosol)
   Genes: Acinetobacter_baumannii_AB_2008_23_07_01_7__.RAST.CDS.1146 or Acinetobacter_baumannii_AB_2008_23_07_01_7__.RAST.CDS.2144 or Acinetobacter_baumannii_AB_2008_23_07_01_7__.RAST.CDS.3645 or Acinetobacter_baumannii_AB_2008_23_07_01_7__.RAST.CDS.2269 or Acinetobacter_baumannii_AB_2008_23_07_01_7__.RAST.CDS.682
   MetaNetX MNXR27663

49. 7-methyl-3-hydroxy-octanoyl-ACP hydro-lyase (3HAD7M8), EC 4.2.1.59
   7-methyl-3-hydroxy-octanoyl-ACP -> 7-methyl-trans-oct-2-enoyl-ACP + H2O  (cytosol)
   MetaNetX MNXR27664

50. 7-methyl-trans-oct-2-enoyl-ACPNAD+ oxidoreductase (A-specific) (EAR7M8x), EC 1.3.1.9
   7-methyl-trans-oct-2-enoyl-ACP + H+ + NADH -> 7-methyl-octanoyl-ACP + NAD+  (cytosol)
   Genes: Acinetobacter_baumannii_AB_2008_23_07_01_7__.RAST.CDS.1595
   MetaNetX MNXR27714

51. 7-methyl-octanoyl-ACPmalonyl-[acyl-carrier-protein] C-acyltransferase (decarboxylating) (3OAS7M8), EC 2.3.1.41
   7-methyl-octanoyl-ACP + H+ + Malonyl-[acyl-carrier protein] -> 9-methyl-3-oxo-decanoyl-ACP + acyl carrier protein + CO2  (cytosol)
   Genes: Acinetobacter_baumannii_AB_2008_23_07_01_7__.RAST.CDS.3510 and unknown gene
   MetaNetX MNXR47563

52. 9-methyl-3-oxo-decanoyl-ACPNADP+ oxidoreductase (3OAR9M10), EC 1.1.1.100
   9-methyl-3-oxo-decanoyl-ACP + H+ + NADPH <-> 9-methyl-3-hydroxy-decanoyl-ACP + NADP+  (cytosol)
   Genes: Acinetobacter_baumannii_AB_2008_23_07_01_7__.RAST.CDS.1146 or Acinetobacter_baumannii_AB_2008_23_07_01_7__.RAST.CDS.3645 or Acinetobacter_baumannii_AB_2008_23_07_01_7__.RAST.CDS.2144 or Acinetobacter_baumannii_AB_2008_23_07_01_7__.RAST.CDS.2269 or Acinetobacter_baumannii_AB_2008_23_07_01_7__.RAST.CDS.682
   MetaNetX MNXR27667

53. 9-methyl-3-hydroxy-decanoyl-ACP hydro-lyase (3HAD9M10), EC 4.2.1.59
   9-methyl-3-hydroxy-decanoyl-ACP -> 9-methyl-trans-dec-2-enoyl-ACP + H2O  (cytosol)
   MetaNetX MNXR27668

54. 9-methyl-trans-dec-2-enoyl-ACPNAD+ oxidoreductase (A-specific) (EAR9M10x), EC 1.3.1.9
   9-methyl-trans-dec-2-enoyl-ACP + H+ + NADH -> 9-methyl-decanoyl-ACP + NAD+  (cytosol)
   Genes: Acinetobacter_baumannii_AB_2008_23_07_01_7__.RAST.CDS.1595
   MetaNetX MNXR27715

55. 9-methyl-decanoyl-ACPmalonyl-[acyl-carrier-protein] C-acyltransferase (decarboxylating) (3OAS9M10), EC 2.3.1.41
   9-methyl-decanoyl-ACP + H+ + Malonyl-[acyl-carrier protein] -> 11-methyl-3-oxo-dodecanoyl-ACP + acyl carrier protein + CO2  (cytosol)
   Genes: Acinetobacter_baumannii_AB_2008_23_07_01_7__.RAST.CDS.3510 and unknown gene
   MetaNetX MNXR47564

56. 11-methyl-3-oxo-dodecanoyl-ACPNADP+ oxidoreductase (3OAR11M12), EC 1.1.1.100
   11-methyl-3-oxo-dodecanoyl-ACP + H+ + NADPH <-> 11-methyl-3-hydroxy-dodecanoyl-ACP + NADP+  (cytosol)
   Genes: Acinetobacter_baumannii_AB_2008_23_07_01_7__.RAST.CDS.682 or Acinetobacter_baumannii_AB_2008_23_07_01_7__.RAST.CDS.2269 or Acinetobacter_baumannii_AB_2008_23_07_01_7__.RAST.CDS.3645 or Acinetobacter_baumannii_AB_2008_23_07_01_7__.RAST.CDS.2144 or Acinetobacter_baumannii_AB_2008_23_07_01_7__.RAST.CDS.1146
   MetaNetX MNXR27671

57. 11-methyl-3-hydroxy-dodecanoyl-ACP hydro-lyase (3HAD11M12), EC 4.2.1.59
   11-methyl-3-hydroxy-dodecanoyl-ACP -> 11-methyl-trans-dodec-2-enoyl-ACP + H2O  (cytosol)
   MetaNetX MNXR27672

58. 11-methyl-trans-dodec-2-enoyl-ACPNAD+ oxidoreductase (A-specific) (EAR11M12x), EC 1.3.1.9
   11-methyl-trans-dodec-2-enoyl-ACP + H+ + NADH -> 11-methyl-dodecanoyl-ACP + NAD+  (cytosol)
   Genes: Acinetobacter_baumannii_AB_2008_23_07_01_7__.RAST.CDS.1595
   MetaNetX MNXR27716

59. 4-methyl-3-oxo-hexanoyl-ACPmalonyl-[acyl-carrier-protein] C-acyltransferase (decarboxylating) (3OAS4M3O6), EC 2.3.1.41
   2-methylbutanoyl-ACP,2-methylbutyryl-ACP + H+ + Malonyl-[acyl-carrier protein] -> 4-methyl-3-oxo-hexanoyl-ACP + acyl carrier protein + CO2  (cytosol)
   Genes: unknown gene and Acinetobacter_baumannii_AB_2008_23_07_01_7__.RAST.CDS.3510
   MetaNetX MNXR47554

60. 4-methyl-3-oxo-hexanoyl-ACPNADP+ oxidoreductase (3OAR4M6), EC 1.1.1.100
   4-methyl-3-oxo-hexanoyl-ACP + H+ + NADPH <-> 4-methyl-3-hydroxy-hexanoyl-ACP + NADP+  (cytosol)
   Genes: Acinetobacter_baumannii_AB_2008_23_07_01_7__.RAST.CDS.682 or Acinetobacter_baumannii_AB_2008_23_07_01_7__.RAST.CDS.1146 or Acinetobacter_baumannii_AB_2008_23_07_01_7__.RAST.CDS.2144 or Acinetobacter_baumannii_AB_2008_23_07_01_7__.RAST.CDS.3645 or Acinetobacter_baumannii_AB_2008_23_07_01_7__.RAST.CDS.2269
   MetaNetX MNXR27634

61. 4-methyl-3-hydroxy-hexanoyl-ACP hydro-lyase (3HAD4M6), EC 4.2.1.59
   4-methyl-3-hydroxy-hexanoyl-ACP -> 4-methyl-trans-hex-2-enoyl-ACP + H2O  (cytosol)
   MetaNetX MNXR27635

62. 4-methyl-trans-hex-2-enoyl-ACPNAD+ oxidoreductase (A-specific) (EAR4M6x), EC 1.3.1.9
   4-methyl-trans-hex-2-enoyl-ACP + H+ + NADH -> 4-methyl-hexanoyl-ACP + NAD+  (cytosol)
   Genes: Acinetobacter_baumannii_AB_2008_23_07_01_7__.RAST.CDS.1595
   MetaNetX MNXR27707

63. 4-methyl-hexanoyl-ACPmalonyl-[acyl-carrier-protein] C-acyltransferase (decarboxylating) (3OAS4M6), EC 2.3.1.41
   4-methyl-hexanoyl-ACP + H+ + Malonyl-[acyl-carrier protein] -> 6-methyl-3-oxo-octanoyl-ACP + acyl carrier protein + CO2  (cytosol)
   Genes: Acinetobacter_baumannii_AB_2008_23_07_01_7__.RAST.CDS.3510 and unknown gene
   MetaNetX MNXR47555

64. 6-methyl-3-oxo-octanoyl-ACPNADP+ oxidoreductase (3OAR6M8), EC 1.1.1.100
   6-methyl-3-oxo-octanoyl-ACP + H+ + NADPH <-> 6-methyl-3-hydroxy-octanoyl-ACP + NADP+  (cytosol)
   Genes: Acinetobacter_baumannii_AB_2008_23_07_01_7__.RAST.CDS.682 or Acinetobacter_baumannii_AB_2008_23_07_01_7__.RAST.CDS.1146 or Acinetobacter_baumannii_AB_2008_23_07_01_7__.RAST.CDS.2144 or Acinetobacter_baumannii_AB_2008_23_07_01_7__.RAST.CDS.3645 or Acinetobacter_baumannii_AB_2008_23_07_01_7__.RAST.CDS.2269
   MetaNetX MNXR27638

65. 6-methyl-3-hydroxy-octanoyl-ACP hydro-lyase (3HAD6M8), EC 4.2.1.59
   6-methyl-3-hydroxy-octanoyl-ACP -> 6-methyl-trans-oct-2-enoyl-ACP + H2O  (cytosol)
   MetaNetX MNXR27639

66. 6-methyl-trans-oct-2-enoyl-ACPNAD+ oxidoreductase (A-specific) (EAR6M8x), EC 1.3.1.9
   6-methyl-trans-oct-2-enoyl-ACP + H+ + NADH -> 6-methyl-octanoyl-ACP + NAD+  (cytosol)
   Genes: Acinetobacter_baumannii_AB_2008_23_07_01_7__.RAST.CDS.1595
   MetaNetX MNXR27708

67. 6-methyl-octanoyl-ACPmalonyl-[acyl-carrier-protein] C-acyltransferase (decarboxylating) (3OAS6M8), EC 2.3.1.41
   6-methyl-octanoyl-ACP + H+ + Malonyl-[acyl-carrier protein] -> 8-methyl-3-oxo-decanoyl-ACP + acyl carrier protein + CO2  (cytosol)
   Genes: unknown gene and Acinetobacter_baumannii_AB_2008_23_07_01_7__.RAST.CDS.3510
   MetaNetX MNXR47556

68. 8-methyl-3-oxo-decanoyl-ACPNADP+ oxidoreductase (3OAR8M10), EC 1.1.1.100
   8-methyl-3-oxo-decanoyl-ACP + H+ + NADPH <-> 8-methyl-3-hydroxy-decanoyl-ACP + NADP+  (cytosol)
   Genes: Acinetobacter_baumannii_AB_2008_23_07_01_7__.RAST.CDS.682 or Acinetobacter_baumannii_AB_2008_23_07_01_7__.RAST.CDS.3645 or Acinetobacter_baumannii_AB_2008_23_07_01_7__.RAST.CDS.2144 or Acinetobacter_baumannii_AB_2008_23_07_01_7__.RAST.CDS.2269 or Acinetobacter_baumannii_AB_2008_23_07_01_7__.RAST.CDS.1146
   MetaNetX MNXR27642

69. 8-methyl-3-hydroxy-decanoyl-ACP hydro-lyase (3HAD8M10), EC 4.2.1.59
   8-methyl-3-hydroxy-decanoyl-ACP -> 8-methyl-trans-dec-2-enoyl-ACP + H2O  (cytosol)
   MetaNetX MNXR27643

70. 8-methyl-trans-dec-2-enoyl-ACPNAD+ oxidoreductase (A-specific) (EAR8M10x), EC 1.3.1.9
   8-methyl-trans-dec-2-enoyl-ACP + H+ + NADH -> 8-methyl-decanoyl-ACP + NAD+  (cytosol)
   Genes: Acinetobacter_baumannii_AB_2008_23_07_01_7__.RAST.CDS.1595
   MetaNetX MNXR27709

71. 8-methyl-decanoyl-ACPmalonyl-[acyl-carrier-protein] C-acyltransferase (decarboxylating) (3OAS8M10), EC 2.3.1.41
   8-methyl-decanoyl-ACP + H+ + Malonyl-[acyl-carrier protein] -> 10-methyl-3-oxo-dodecanoyl-ACP + acyl carrier protein + CO2  (cytosol)
   Genes: Acinetobacter_baumannii_AB_2008_23_07_01_7__.RAST.CDS.3510 and unknown gene
   MetaNetX MNXR47557

72. 10-methyl-3-oxo-dodecanoyl-ACPNADP+ oxidoreductase (3OAR10M12), EC 1.1.1.100
   10-methyl-3-oxo-dodecanoyl-ACP + H+ + NADPH <-> 10-methyl-3-hydroxy-dodecanoyl-ACP + NADP+  (cytosol)
   Genes: Acinetobacter_baumannii_AB_2008_23_07_01_7__.RAST.CDS.682 or Acinetobacter_baumannii_AB_2008_23_07_01_7__.RAST.CDS.3645 or Acinetobacter_baumannii_AB_2008_23_07_01_7__.RAST.CDS.2144 or Acinetobacter_baumannii_AB_2008_23_07_01_7__.RAST.CDS.2269 or Acinetobacter_baumannii_AB_2008_23_07_01_7__.RAST.CDS.1146
   MetaNetX MNXR27646

73. 10-methyl-3-hydroxy-dodecanoyl-ACP hydro-lyase (3HAD10M12), EC 4.2.1.59
   10-methyl-3-hydroxy-dodecanoyl-ACP -> 10-methyl-trans-dodec-2-enoyl-ACP + H2O  (cytosol)
   MetaNetX MNXR27647

74. 10-methyl-trans-dodec-2-enoyl-ACPNAD+ oxidoreductase (A-specific) (EAR10M12x), EC 1.3.1.9
   10-methyl-trans-dodec-2-enoyl-ACP + H+ + NADH -> 10-methyl-dodecanoyl-ACP + NAD+  (cytosol)
   Genes: Acinetobacter_baumannii_AB_2008_23_07_01_7__.RAST.CDS.1595
   MetaNetX MNXR27710

75. 4-methyl-pentanoyl-ACPmalonyl-[acyl-carrier-protein] C-acyltransferase (decarboxylating) (3OAS4M5), EC 2.3.1.41
   4-methyl-pentanoyl-ACP + H+ + Malonyl-[acyl-carrier protein] -> 6-methyl-3-oxo-heptanoyl-ACP + acyl carrier protein + CO2  (cytosol)
   Genes: unknown gene and Acinetobacter_baumannii_AB_2008_23_07_01_7__.RAST.CDS.3510
   MetaNetX MNXR47569